A KEGG organism pathway
Organism: Treponema pallidum subsp. pallidum DAL-1 (Prokaryotes > Bacteria > Spirochaetota > Treponema)
Derived from the reference map by orthology, which does not show that the pathway is active here.

## Reaction sequence 1
Step 1: UMP <=> UDP. ATP + UMP <=> ADP + UDP (R00158, EC 2.7.4.22). Catalysed by uridylate kinase: pyrH (TPADAL_0099).
Step 2: UDP <=> UTP. ATP + UDP <=> ADP + UTP (R00156, EC 2.7.4.6). Catalysed by nucleoside-diphosphate kinase: ndk (TPADAL_1010).
Step 3: UTP => CTP. ATP + UTP + Ammonia <=> ADP + Orthophosphate + CTP (R00571, EC 6.3.4.2). Catalysed by CTP synthase: pyrG (TPADAL_0305). Alternatively: ATP + UTP + L-Glutamine + H2O <=> ADP + Orthophosphate + CTP + L-Glutamate (R00573, EC 6.3.4.2). Catalysed by CTP synthase: pyrG.
Step 4: CTP <=> CDP. ATP + CDP <=> ADP + CTP (R00570, EC 2.7.4.6). Catalysed by nucleoside-diphosphate kinase: ndk.

## Reaction sequence 2 (genes listed for only part of it)
Step 1: Tetrahydrofolate => 5,10-Methylenetetrahydrofolate. 5,10-Methylenetetrahydrofolate + Glycine + H2O <=> Tetrahydrofolate + L-Serine (R00945, EC 2.1.2.1). Catalysed by glycine hydroxymethyltransferase: glyA (TPADAL_0329).
Step 2: 5,10-Methylenetetrahydrofolate <=> 5,10-Methenyltetrahydrofolate. 5,10-Methylenetetrahydrofolate + NADP+ <=> 5,10-Methenyltetrahydrofolate + NADPH (R01220, EC 1.5.1.5). Catalysed by methylenetetrahydrofolate dehydrogenase (NADP+) / methenyltetrahydrofolate cyclohydrolase: folD (TPADAL_0732).
Step 3: 5,10-Methenyltetrahydrofolate <=> 10-Formyltetrahydrofolate. 5,10-Methenyltetrahydrofolate + H2O <=> 10-Formyltetrahydrofolate + H+ (R01655, EC 3.5.4.9). Catalysed by methylenetetrahydrofolate dehydrogenase (NADP+) / methenyltetrahydrofolate cyclohydrolase: folD.
Step 4: 10-Formyltetrahydrofolate => Tetrahydrofolate. Reaction R00943. No gene is listed for this step.

## Reaction sequence 3 (genes listed for only part of it)
Step 1: Pantothenate => D-4'-Phosphopantothenate. ATP + Pantothenate <=> ADP + D-4'-Phosphopantothenate (R03018, EC 2.7.1.33). Catalysed by type III pantothenate kinase: TPADAL_0431.
Step 2: D-4'-Phosphopantothenate => (R)-4'-Phosphopantothenoyl-L-cysteine. Reaction R04230 or R04231. No gene is listed for this step.
Step 3: (R)-4'-Phosphopantothenoyl-L-cysteine => Pantetheine 4'-phosphate. Reaction R03269. No gene is listed for this step.
Step 4: Pantetheine 4'-phosphate => Dephospho-CoA. ATP + Pantetheine 4'-phosphate <=> Diphosphate + Dephospho-CoA (R03035, EC 2.7.7.3). Catalysed by pantetheine-phosphate adenylyltransferase: coaD (TPADAL_0283).
Step 5: Dephospho-CoA => CoA. ATP + Dephospho-CoA <=> ADP + CoA (R00130, EC 2.7.1.24). Catalysed by dephospho-CoA kinase: coaE (TPADAL_0296).

## Reaction sequence 4 (genes listed for only part of it)
Step 1: IMP => N6-(1,2-Dicarboxyethyl)-AMP. Reaction R01135. No gene is listed for this step.
Step 2: N6-(1,2-Dicarboxyethyl)-AMP => AMP. Reaction R01083. No gene is listed for this step.
Step 3: AMP => ADP. ATP + AMP <=> 2 ADP (R00127, EC 2.7.4.3). Catalysed by adenylate kinase: adk (TPADAL_0595).
Step 4: ADP => ATP. ATP + NDP <=> ADP + Nucleoside triphosphate (R00331, EC 2.7.4.6). Catalysed by nucleoside-diphosphate kinase: ndk.

## Further reactions
* L-Glutamate => L-Glutamyl-tRNA(Glu). tRNA(Glu) + L-Glutamate + ATP <=> L-Glutamyl-tRNA(Glu) + Diphosphate + AMP (R05578, EC 6.1.1.17). Catalysed by glutamyl-tRNA synthetase: gltX (TPADAL_0673).
* Riboflavin => FMN. ATP + Riboflavin <=> ADP + FMN (R00549, EC 2.7.1.26). Catalysed by riboflavin kinase / FMN adenylyltransferase: ribF (TPADAL_0888).
* FMN => FAD. ATP + FMN <=> Diphosphate + FAD (R00161, EC 2.7.7.2). Catalysed by riboflavin kinase / FMN adenylyltransferase: ribF.
* Adenylyl-[sulfur-carrier protein] => Thiocarboxy-[sulfur-carrier protein]. [Enzyme]-S-sulfanylcysteine + Adenylyl-[sulfur-carrier protein] + Reduced acceptor <=> AMP + Thiocarboxy-[sulfur-carrier protein] + [Enzyme]-cysteine + Acceptor (R07461, EC 2.8.1.4). Catalysed by tRNA uracil 4-sulfurtransferase: thiI (TPADAL_0559).
* Nicotinate D-ribonucleotide => Deamino-NAD+. ATP + Nicotinate D-ribonucleotide <=> Diphosphate + Deamino-NAD+ (R03005, EC 2.7.7.18). Catalysed by nicotinate-nucleotide adenylyltransferase: nadD (TPADAL_0741).
* Deamino-NAD+ => NAD+. ATP + Deamino-NAD+ + L-Glutamine + H2O <=> AMP + Diphosphate + NAD+ + L-Glutamate (R00257, EC 6.3.5.1). Catalysed by NAD+ synthase (glutamine-hydrolysing): nadE (TPADAL_0780).
* Dihydropteroate => Dihydrofolate. ATP + Dihydropteroate + L-Glutamate <=> ADP + Orthophosphate + Dihydrofolate (R02237, EC 6.3.2.12, 6.3.2.17). Catalysed by dihydrofolate synthase / folylpolyglutamate synthase: folC (TPADAL_0340).
* Thiamine => Thiamin diphosphate. ATP + Thiamine <=> AMP + Thiamin diphosphate (R00619, EC 2.7.6.2). Catalysed by thiamine pyrophosphokinase: TPADAL_0518.
* NAD+ => NADP+. ATP + NAD+ <=> ADP + NADP+ (R00104, EC 2.7.1.23). Catalysed by NAD+ kinase: ppnK (TPADAL_0441).
* Tetrahydrofolate <=> THF-L-glutamate. ATP + Tetrahydrofolate + L-Glutamate <=> ADP + Orthophosphate + THF-L-glutamate (R00942, EC 6.3.2.17). Catalysed by dihydrofolate synthase / folylpolyglutamate synthase: folC.
* Pyridoxal <=> Pyridoxal phosphate. ATP + Pyridoxal <=> ADP + Pyridoxal phosphate (R00174, EC 2.7.1.35). Catalysed by pyridoxine kinase: thiD (TPADAL_0115).
* L-Methionine => S-Adenosyl-L-methionine. Orthophosphate + Diphosphate + S-Adenosyl-L-methionine <=> ATP + L-Methionine + H2O (R00177, EC 2.5.1.6). Catalysed by S-adenosylmethionine synthetase: metK (TPADAL_0794).
* Nicotinate => Nicotinate D-ribonucleotide. Nicotinate D-ribonucleotide + Diphosphate + ADP + Orthophosphate <=> Nicotinate + 5-Phospho-alpha-D-ribose 1-diphosphate + ATP + H2O + H+ (R01724, EC 6.3.4.21). Catalysed by nicotinate phosphoribosyltransferase: pncB (TPADAL_0628).
* Pyridoxine <=> Pyridoxine phosphate. ATP + Pyridoxine <=> ADP + Pyridoxine phosphate (R01909, EC 2.7.1.35). Catalysed by pyridoxine kinase: thiD.
* L-Cysteine => [Enzyme]-S-sulfanylcysteine. [Enzyme]-cysteine + L-Cysteine <=> [Enzyme]-S-sulfanylcysteine + L-Alanine (R07460, EC 2.8.1.7). Catalysed by cysteine desulfurase: nifS (TPADAL_0863).
* THF-polyglutamate <=> THF-polyglutamate. ATP + THF-polyglutamate(n) + L-Glutamate <=> ADP + Orthophosphate + THF-polyglutamate(n+1) (R04241, EC 6.3.2.17). Catalysed by dihydrofolate synthase / folylpolyglutamate synthase: folC.

The pathway described above: Biosynthesis of cofactors - Treponema pallidum subsp. pallidum DAL-1
KEGG pathway tpu01240
Class: Pathway map

## Modules complete in this genome
* Pyrimidine ribonucleotide biosynthesis, UMP => UDP/UTP,CDP/CTP (M00052)
